One subsystem of Recon4_BRCA (SysBioChalmers/EnzymeConstrained_humanModels), a genome-scale metabolic model of Homo sapiens: 32 reactions and 78 genes.

reaction | equation | compartment | EC | gene rule | PMID
HMR 0984 | arachidonate [cytosol] ⇌ arachidonate [nucleus] | several | - | - | -
HMR_1094 | leukotriene A4 [cytosol] ⇌ leukotriene A4 [nucleus] | several | - | - | -
HMR_2564 | EPA [cytosol] ⇌ EPA [nucleus] | several | - | - | -
Prostaglandin-Endoperoxide Synthase | EPA + H+ + NADPH + O2 → (18R)-HEPE + H2O + NADP+ | cytosol | 1.14.99.1 | PTGS2 or PTGS1 | -
HMR_4275 | nicotinate ribonucleotide [cytosol] ⇌ nicotinate ribonucleotide [nucleus] | several | - | - | -
HMR_4535 | CMP-N-acetylneuraminate [cytosol] ⇌ CMP-N-acetylneuraminate [nucleus] | several | - | SLC35A1 | -
HMR 6617 | thioredoxin [cytosol] ⇌ thioredoxin [nucleus] | several | - | - | -
HMR_7653 | 5-pp-inspP5 [cytosol] ⇌ 5-pp-inspP5 [nucleus] | several | - | - | -
HMR_7664 | biocytin [cytosol] ⇌ biocytin [nucleus] | several | - | - | -
HMR_7765 | SAM [cytosol] ⇌ SAM [nucleus] | several | - | - | -
HMR_7767 | SAH [cytosol] ⇌ SAH [nucleus] | several | - | - | -
HMR_7786 | ATP [cytosol] ⇌ ATP [nucleus] | several | - | - | -
HMR_7792 | GTP [cytosol] ⇌ GTP [nucleus] | several | - | - | -
HMR_7796 | UTP [cytosol] ⇌ UTP [nucleus] | several | - | NUP160 or NUP133 or NUP37 or NUP50 or NUP188 or NUP93 or NUP88 or NUP98 or NUP107 or NUP155 or NUP43 or NUP153 or NUP85 or NUP214 or NUP210 or NUP42 or NUP54 or NUP58 or NUP210L or RANBP2 or NUP205 or NUP35 or NUP62CL or NUP62 | -
HMR_8024 | [protein]-L-lysine [cytosol] ⇌ [protein]-L-lysine [nucleus] | several | - | - | -
HMR_8028 | [protein]-N6,N6,N6-trimethyl-L-lysine [nucleus] → [protein]-N6,N6,N6-trimethyl-L-lysine [endoplasmic reticulum] | several | - | - | -
HMR_8082 | cGMP [cytosol] ⇌ cGMP [nucleus] | several | - | - | -
HMR_8412 | O2- [cytosol] ⇌ O2- [nucleus] | several | - | - | -
HMR_8447 | cytidine [cytosol] ⇌ cytidine [nucleus] | several | - | - | -
HMR 8476 | deoxycytidine [cytosol] ⇌ deoxycytidine [nucleus] | several | - | SLC29A1 or SLC29A2 | -
HMR_8639 | DNA [cytosol] ⇌ DNA [nucleus] | several | - | - | -
HMR_8828 | PI pool [cytosol] ⇌ PI pool [nucleus] | several | - | - | -
HMR_8840 | 1D-myo-inositol-1,3,4,6-tetrakisphosphate [cytosol] ⇌ 1D-myo-inositol-1,3,4,6-tetrakisphosphate [nucleus] | several | - | - | -
HMR_8844 | 1D-myo-inositol-bisdiphosphate-tetrakisphosphate [cytosol] ⇌ 1D-myo-inositol-bisdiphosphate-tetrakisphosphate [nucleus] | several | - | - | -
HMR_8638 | se-adenosylselenomethionine [cytosol] ⇌ se-adenosylselenomethionine [nucleus] | several | - | - | -
Phosphatidylcholine Scramblase | PC-LD pool [cytosol] ⇌ PC-LD pool [nucleus] | several | - | - | -
Sphinganine Intracellular Transport | sphinganine [cytosol] ⇌ sphinganine [nucleus] | several | - | - | -
Sphingosine Intracellular Transport | sphingosine [cytosol] ⇌ sphingosine [nucleus] | several | - | - | -
Transport of Gd1A | GD1a [cytosol] → GD1a [nucleus] | several | - | - | -
HMR 1095 | H+ [cytosol] ⇌ H+ [nucleus] | several | - | - | -
HMR_0025 | activation-ppara [nucleus] → activation-ppara [cytosol] | several | - | ME1 or TRIB3 or SULT2A1 or HMGCS1 or G0S2 or SLC27A1 or GLIPR1 or RGL1 or TNFRSF21 or TIAM2 or PLIN2 or NPAS2 or TXNRD1 | -
HMR_0030 | activation-ppara [cytosol] → activation-ppara [nucleus] | several | - | PDK4 or ABCB4 or FAS or SREBF1 or SCD or PLTP or SULT2A1 or CBX1 or CPT1A or APOA5 or EHHADH or ACADM or APOA1 or SLC27A1 or HMGCS2 or FADS2 or CD36 or MTTP or PLIN2 or FADS1 or ACSL1 or UGT2B4 or CPT2 or APOA2 or ACOX1 or FABP1 or ABCA1 or PLIN1 or PEX11A or SLC27A4 or GPD1 or ANGPTL4 or FASN or LPL or CIDEA or PNPLA2 or DGAT1 or PDIA2 or CYP4A11 | -

Subsystem: Transport, nuclear